Drug metabolism in Escherichia coli PA24 (part 2 of 2)
Subsystem of AGORA2 Escherichia coli PA24, a genome-scale metabolic model of Escherichia coli PA24, version 2.01. It holds 184 reactions and 4 genes.

- M1 Glucuronide + Water -> D-glucuronate + Gemfibrozil M1 (4-Ring Hydroxylated Metabolite) + proton in the cytosol. M1 Glucuronide beta-glucuronidase, encoded by 1005499.3.2072_56.peg or 1005499.3.2073_56.peg.
- glucuronide-thiomethyl-acetaminophen conjugate + Water -> D-glucuronate + thiomethyl-conjugate-acetaminophen in the cytosol. glucuronide-thiomethyl-acetaminophen conjugate beta-glucuronidase, encoded by 1005499.3.2072_56.peg or 1005499.3.2073_56.peg.
- ATP [cytosol] + Water [cytosol] + potassium [periplasm] -> ADP [cytosol] + proton [periplasm] + potassium [cytosol] + hydrogenphosphate [cytosol]. H+/K+ Gastric/Non-Gastric P-ATPase And ABC ATPase, periplasmatic (EC 3.6.3.10, 3.6.3.12), no gene assigned.
- Water + Hesperetin 3,7-Diglucuronide -> D-glucuronate + Hesperetin 7-O-Glucuronide (Aglycone Of Hesperidin) in the cytosol. Hesperetin 3 7-Diglucuronide beta-glucuronidase, encoded by 1005499.3.2072_56.peg or 1005499.3.2073_56.peg.
- Water + Hesperetin 7-O-Glucuronide (Aglycone Of Hesperidin) -> D-glucuronate + Hesperetin in the cytosol. Hesperetin 7-O-Glucuronide (Aglycone Of Hesperidin) beta-glucuronidase, encoded by 1005499.3.2072_56.peg or 1005499.3.2073_56.peg.
- Water + Hesperetin 3,7-Diglucuronide -> D-glucuronate + Hesperetin 3-O-Glucuronide (Aglycone Of Hesperidin) in the cytosol. Hesperetin 3 7-Diglucuronide beta-glucuronidase, encoded by 1005499.3.2072_56.peg or 1005499.3.2073_56.peg.
- Water + Hesperetin 3-O-Glucuronide (Aglycone Of Hesperidin) -> D-glucuronate + Hesperetin in the cytosol. Hesperetin 3-O-Glucuronide (Aglycone Of Hesperidin) beta-glucuronidase, encoded by 1005499.3.2072_56.peg or 1005499.3.2073_56.peg.
- Water + Hesperetin 3-O-Glucuronide 7-Sulfate -> D-glucuronate + proton + Hesperetin 7-O-Sulfate in the cytosol. Hesperetin 3-O-Glucuronide 7-Sulfate beta-glucuronidase, encoded by 1005499.3.2072_56.peg or 1005499.3.2073_56.peg.
- Water + Hesperetin 7-O-Glucuronide 3-Sulfate -> D-glucuronate + proton + Hesperetin 3-O-Sulfate in the cytosol. Hesperetin 7-O-Glucuronide 3-Sulfate beta-glucuronidase, encoded by 1005499.3.2072_56.peg or 1005499.3.2073_56.peg.
- Water + ibuprofen acyl glucuronide -> D-glucuronate + proton + ibuprofen-S in the cytosol. ibuprofen acyl glucuronide beta-glucuronidase, encoded by 1005499.3.2072_56.peg or 1005499.3.2073_56.peg.
- Water + Indomethacin Glucuronide -> D-glucuronate + proton + Indomethacin in the cytosol. Indomethacin Glucuronide beta-glucuronidase, encoded by 1005499.3.2072_56.peg or 1005499.3.2073_56.peg.
- Water + Indanyl Glucuronide M1 -> D-glucuronate + proton + Indinavir in the cytosol. Indanyl Glucuronide M1 beta-glucuronidase, encoded by 1005499.3.2072_56.peg or 1005499.3.2073_56.peg.
- Acetyl-CoA + Isoniazid <-> N-Acetylisoniazid + Coenzyme A in the cytosol. 5-aminosalicylic acid acetylation, encoded by 1005499.3.1888_48.peg.
- Water + Isosorbide 5-Mononitrate 2-Beta-D-Glucuronide -> D-glucuronate + Isosorbide 5-Mononitrate in the cytosol. Isosorbide 5-Mononitrate 2-Beta-D-Glucuronide beta-glucuronidase, encoded by 1005499.3.2072_56.peg or 1005499.3.2073_56.peg.
- Water + Ketoprofen Glucuronide -> D-glucuronate + proton + Ketoprofen (2-(3-Benzoylphenyl)Propionic Acid) in the cytosol. Ketoprofen Glucuronide beta-glucuronidase, encoded by 1005499.3.2072_56.peg or 1005499.3.2073_56.peg.
- Water + Losartan-N1-glucuronide -> D-glucuronate + proton + Losartan in the cytosol. Losartan-N1-glucuronide beta-glucuronidase, encoded by 1005499.3.2072_56.peg or 1005499.3.2073_56.peg.
- Water + Losartan-M4 (glucuronide derivative) -> D-glucuronate + proton + Losartan-E3174/ losartan-M6 in the cytosol. Losartan-M4 (glucuronide derivative) beta-glucuronidase, encoded by 1005499.3.2072_56.peg or 1005499.3.2073_56.peg.
- Water + Losartan-N2-glucuronide / Losartan-M7 -> D-glucuronate + proton + Losartan in the cytosol. Losartan-N2-glucuronide / Losartan-M7 beta-glucuronidase, encoded by 1005499.3.2072_56.peg or 1005499.3.2073_56.peg.
- Water + Midazolam-Glucuronide -> D-glucuronate + proton + Midazolam in the cytosol. Midazolam-glucuronide beta-glucuronidase, encoded by 1005499.3.2072_56.peg or 1005499.3.2073_56.peg.
- Water + Midazolam Glucuronide -> D-glucuronate + Midazolam in the cytosol. Midazolam Glucuronide beta-glucuronidase, encoded by 1005499.3.2072_56.peg or 1005499.3.2073_56.peg.
- Water + Misonidazole Glucuronide -> D-glucuronate + Misonidazole in the cytosol. Misonidazole Glucuronide beta-glucuronidase, encoded by 1005499.3.2072_56.peg or 1005499.3.2073_56.peg.
- Water + Morphine 3-Glucuronide -> D-glucuronate + proton + Morphine in the cytosol. Morphine 3-Glucuronide beta-glucuronidase, encoded by 1005499.3.2072_56.peg or 1005499.3.2073_56.peg.
- Water + Morphine 6-Glucuronide -> D-glucuronate + proton + Morphine in the cytosol. Morphine 6-Glucuronide beta-glucuronidase, encoded by 1005499.3.2072_56.peg or 1005499.3.2073_56.peg.
- Water + Metronidazole Beta-D-Glucuronide -> D-glucuronate + Metronidazole in the cytosol. Metronidazole Beta-D-Glucuronide beta-glucuronidase, encoded by 1005499.3.2072_56.peg or 1005499.3.2073_56.peg.
- Water + Nisoldipine (M5) Glucuronide -> D-glucuronate + proton + Nisoldipine (M5) in the cytosol. Nisoldipine (M5) Glucuronide beta-glucuronidase, encoded by 1005499.3.2072_56.peg or 1005499.3.2073_56.peg.
- Water + proton + Norverapamil Glucuronide -> D-glucuronate + Norverapamil in the cytosol. Norverapamil Glucuronide beta-glucuronidase, encoded by 1005499.3.2072_56.peg or 1005499.3.2073_56.peg.
- Norverapamil [cytosol] -> Norverapamil [periplasm]. beta-glucuronidase reaction product export Norverapamil, periplasmatic, no gene assigned.
- 3 proton [periplasm] + 3 Nicotinamide adenine dinucleotide phosphate - reduced [cytosol] + Nitrazepam, Benzalin, Neozepam [periplasm] <-> 7-Amino Nitrozepam [periplasm] + 2 Water [periplasm] + 3 Nicotinamide adenine dinucleotide phosphate [cytosol]. Nitrazepam Microbiota nitroreduction, periplasmatic, no gene assigned.
- N-Hydroxylated Phenacetin Glucuronide + Water -> N-Hydroxylated Phenacetin + D-glucuronate in the cytosol. N-Hydroxylated Phenacetin Glucuronide beta-glucuronidase, encoded by 1005499.3.2072_56.peg or 1005499.3.2073_56.peg.
- Water + O-Desmethylepigalantamine Glucuronide -> D-glucuronate + O-Desmethylepigalantamine in the cytosol. O-Desmethylepigalantamine Glucuronide beta-glucuronidase, encoded by 1005499.3.2072_56.peg or 1005499.3.2073_56.peg.
- Water + O-Desmethylgalantamine Glucuronide -> D-glucuronate + O-Desmethylgalantamine in the cytosol. O-Desmethylgalantamine Glucuronide beta-glucuronidase, encoded by 1005499.3.2072_56.peg or 1005499.3.2073_56.peg.
- Water + Etravarine Monohydroxylated Glucuronide (M7) -> D-glucuronate + proton + Etravarine Monohydroxylated (M1, M2, M3) in the cytosol. Etravarine Monohydroxylated Glucuronide (M7) beta-glucuronidase, encoded by 1005499.3.2072_56.peg or 1005499.3.2073_56.peg.
- Water + Phenobarbital O-Glucuronide -> D-glucuronate + P-Hydroxyphenobarbital in the cytosol. Phenobarbital O-Glucuronide beta-glucuronidase, encoded by 1005499.3.2072_56.peg or 1005499.3.2073_56.peg.
- Water + 3-(3-Hydroxyphenyl)Propionate Glucuronide -> D-glucuronate + p-hydroxyphenylpropionic acid in the cytosol. 3-(3-Hydroxyphenyl)Propionate Glucuronide beta-glucuronidase, encoded by 1005499.3.2072_56.peg or 1005499.3.2073_56.peg.
- Water + Phenacetin Glucuronide -> N-Hydroxylated Phenacetin + D-glucuronate in the cytosol. Phenacetin Glucuronide beta-glucuronidase, encoded by 1005499.3.2072_56.peg or 1005499.3.2073_56.peg.
- Water + Probenecid Acyl Beta-D-Glucuronide -> D-glucuronate + proton + Probenecid in the cytosol. Probenecid Acyl Beta-D-Glucuronide beta-glucuronidase, encoded by 1005499.3.2072_56.peg or 1005499.3.2073_56.peg.
- Water + Prontosil Glucuronide -> D-glucuronate + Prontosil in the cytosol. Prontosil Glucuronide beta-glucuronidase, encoded by 1005499.3.2072_56.peg or 1005499.3.2073_56.peg.
- Water + Propranolol Glucuronide -> D-glucuronate + Propranolol in the cytosol. Propranolol Glucuronide beta-glucuronidase, encoded by 1005499.3.2072_56.peg or 1005499.3.2073_56.peg.
- Water + Paroxetine Mii Glucuronide -> D-glucuronate + proton + Paroxetine Mii in the cytosol. Paroxetine Mii Glucuronide beta-glucuronidase, encoded by 1005499.3.2072_56.peg or 1005499.3.2073_56.peg.
- Water + Paroxetine Mi Glucuronide -> D-glucuronate + proton + Paroxetine Mi in the cytosol. Paroxetine Mi Glucuronide beta-glucuronidase, encoded by 1005499.3.2072_56.peg or 1005499.3.2073_56.peg.
- 2 Water + pitavastatin-glucuronide -> 2 D-glucuronate + 2 proton + pitavastatin in the cytosol. pitavastatin-glucuronide beta-glucuronidase, encoded by 1005499.3.2072_56.peg or 1005499.3.2073_56.peg.
- Water + pravastatin glucuronide -> D-glucuronate + pravastatin in the cytosol. pravastatin glucuronide beta-glucuronidase, encoded by 1005499.3.2072_56.peg or 1005499.3.2073_56.peg.
- Water + Lactam N-Glucuronide Of R406 -> D-glucuronate + proton + R406 in the cytosol. Lactam N-Glucuronide Of R406 beta-glucuronidase, encoded by 1005499.3.2072_56.peg or 1005499.3.2073_56.peg.
- Water + Glucuronide R529 -> D-glucuronate + proton + R529 in the cytosol. Glucuronide R529 beta-glucuronidase, encoded by 1005499.3.2072_56.peg or 1005499.3.2073_56.peg.
- Water + regorafenib-N-ß-glucuronide -> D-glucuronate + proton + Regorafenib in the cytosol. Regorafenib-glucuronide beta-glucuronidase, encoded by 1005499.3.2072_56.peg or 1005499.3.2073_56.peg.
- Water + Repaglinide Acyl-Beta-D-Glucuronide -> D-glucuronate + proton + Repaglinide in the cytosol. Repaglinide Acyl-Beta-D-Glucuronide beta-glucuronidase, encoded by 1005499.3.2072_56.peg or 1005499.3.2073_56.peg.
- Water + SKF 104557 Carbamyl Glucuronide -> Carbon dioxide + D-glucuronate + proton + SKF 104557 (N-Despropyl Ropinirole) in the cytosol. SKF 104557 Carbamyl Glucuronide beta-glucuronidase, encoded by 1005499.3.2072_56.peg or 1005499.3.2073_56.peg.
- Water + SKF 96990 Glucuronide -> D-glucuronate + SKF 96990 in the cytosol. SKF 96990 Glucuronide beta-glucuronidase, encoded by 1005499.3.2072_56.peg or 1005499.3.2073_56.peg.
- Water + SKF 89124 Glucuronide -> D-glucuronate + Hydroxy Ropinirole in the cytosol. SKF 89124 Glucuronide beta-glucuronidase, encoded by 1005499.3.2072_56.peg or 1005499.3.2073_56.peg.
- 2 Water + rosuvastatin-glucuronide -> 2 D-glucuronate + 2 proton + rosuvastatin in the cytosol. rosuvastatin-glucuronide beta-glucuronidase, encoded by 1005499.3.2072_56.peg or 1005499.3.2073_56.peg.
- R-6-Hydroxywarfarin Glucuronate + Water -> R-6-Hydroxywarfarin + D-glucuronate + 2 proton in the cytosol. R-6-Hydroxywarfarin Glucuronate beta-glucuronidase, encoded by 1005499.3.2072_56.peg or 1005499.3.2073_56.peg.
- R-7-Hydroxy Warfarin Glucuronate + Water -> R-7-Hydroxywarfarin + D-glucuronate + 2 proton in the cytosol. R-7-Hydroxy Warfarin Glucuronate beta-glucuronidase, encoded by 1005499.3.2072_56.peg or 1005499.3.2073_56.peg.
- R-8-Hydroxywarfarin Glucuronate + Water -> R-8-Hydroxywarfarin + D-glucuronate + 2 proton in the cytosol. R-8-Hydroxywarfarin Glucuronate beta-glucuronidase, encoded by 1005499.3.2072_56.peg or 1005499.3.2073_56.peg.
- Water + SCH 488128 -> Ezetimibe + D-glucuronate in the cytosol. SCH 488128 beta-glucuronidase, encoded by 1005499.3.2072_56.peg or 1005499.3.2073_56.peg.
- Water + SCH 57871 Glucuronide -> D-glucuronate + SCH 57871 in the cytosol. SCH 57871 Glucuronide beta-glucuronidase, encoded by 1005499.3.2072_56.peg or 1005499.3.2073_56.peg.
- 2-Demethylmenaquinol 8 [cytosol] + selenate [periplasm] -> 2-Demethylmenaquinone 8 [cytosol] + Water [periplasm] + selenite [periplasm]. Selenate reductase (2-demethylmenaquinone), periplasmatic, no gene assigned.
- Menaquinol 8 [cytosol] + selenate [periplasm] -> Water [periplasm] + Menaquinone 8 [cytosol] + selenite [periplasm]. Selenate reductase (Menaquinol), periplasmatic, no gene assigned.
- Water + Nw 1689 Acyl Glucuronide -> D-glucuronate + proton + Nw 1689 (N-Dealkylated Safinamide) in the cytosol. Nw 1689 Acyl Glucuronide beta-glucuronidase, encoded by 1005499.3.2072_56.peg or 1005499.3.2073_56.peg.
- Water + Sulfathiazole Glucuronide -> D-glucuronate + Sulfathiazole in the cytosol. Sulfathiazole Glucuronide beta-glucuronidase, encoded by 1005499.3.2072_56.peg or 1005499.3.2073_56.peg.
- Water + simvastatin-acyl-glucuronide -> D-glucuronate + proton + simvastatin dihydroxy acid form in the cytosol. simvastatin-acyl-glucuronide beta-glucuronidase, encoded by 1005499.3.2072_56.peg or 1005499.3.2073_56.peg.
- Water + 2-Sulfamoylacetylphenol Glucuronide -> D-glucuronate + proton + 2-Sulfamoylacetylphenol in the cytosol. 2-Sulfamoylacetylphenol Glucuronide beta-glucuronidase, encoded by 1005499.3.2072_56.peg or 1005499.3.2073_56.peg.
- Water + SN38 glucuronide -> D-glucuronate + proton + SN-38 in the cytosol. SN38 glucuronide beta-glucuronidase, encoded by 1005499.3.2072_56.peg or 1005499.3.2073_56.peg.
- Water + Sulfinpyrazone Glucuronide -> D-glucuronate + Sulfinpyrazone in the cytosol. Sulfinpyrazone Glucuronide beta-glucuronidase, encoded by 1005499.3.2072_56.peg or 1005499.3.2073_56.peg.
- Water + Sulfinpyrazone Sulfone Glucuronide -> D-glucuronate + Sulfinpyrazone Sulfone in the cytosol. Sulfinpyrazone Sulfone Glucuronide beta-glucuronidase, encoded by 1005499.3.2072_56.peg or 1005499.3.2073_56.peg.
- Water + Sitagliptin M3 (Ether Glucuronide Conjugate Of A Hydroxylated Derivative) -> D-glucuronate + Sitagliptin in the cytosol. Sitagliptin M3 (Ether Glucuronide Conjugate Of A Hydroxylated Derivative) beta-glucuronidase, encoded by 1005499.3.2072_56.peg or 1005499.3.2073_56.peg.
- Water + proton + Sitagliptin M4 (N-Carbomyl Glucuronide Conjugate) -> Carbon dioxide + D-glucuronate + Sitagliptin in the cytosol. Sitagliptin M4 (N-Carbomyl Glucuronide Conjugate) beta-glucuronidase, encoded by 1005499.3.2072_56.peg or 1005499.3.2073_56.peg.
- S-4-Hydroxywarfarin Glucuronate + Water -> S-4-Hydroxywarfarin + D-glucuronate + 2 proton in the cytosol. S-4-Hydroxywarfarin Glucuronate beta-glucuronidase, encoded by 1005499.3.2072_56.peg or 1005499.3.2073_56.peg.
- S-6-Hydroxywarfarin Glucuronate + Water -> S-6-Hydroxywarfarin + D-glucuronate + 2 proton in the cytosol. S-6-Hydroxywarfarin Glucuronate beta-glucuronidase, encoded by 1005499.3.2072_56.peg or 1005499.3.2073_56.peg.
- Water + N-(2-Methyl-3-Chlorophenyl)-Anthranilic Acid -> D-glucuronate + proton + Tolfenamic Acid in the cytosol. N-(2-Methyl-3-Chlorophenyl)-Anthranilic Acid beta-glucuronidase, encoded by 1005499.3.2072_56.peg or 1005499.3.2073_56.peg.
- Water + Troglitazone Glucuronide -> D-glucuronate + Troglitazone in the cytosol. Troglitazone Glucuronide beta-glucuronidase, encoded by 1005499.3.2072_56.peg or 1005499.3.2073_56.peg.
- 2 proton [periplasm] + Nicotinamide adenine dinucleotide - reduced [cytosol] + Nicotinamide adenine dinucleotide phosphate [cytosol] -> 2 proton [cytosol] + Nicotinamide adenine dinucleotide [cytosol] + Nicotinamide adenine dinucleotide phosphate - reduced [cytosol]. NAD(P) transhydrogenase, periplasmatic (EC 1.6.1.1), no gene assigned.
- Water + N-(2-Hydroxymethyl-3-Chlorophenyl)-Anthranilic Acid -> D-glucuronate + proton + Tolfenamic Acid 2 in the cytosol. N-(2-Hydroxymethyl-3-Chlorophenyl)-Anthranilic Acid beta-glucuronidase, encoded by 1005499.3.2072_56.peg or 1005499.3.2073_56.peg.
- Water + N-(2-Hydroxymethyl-3-Chloro-4-Hydroxyphenyl)-Anthranilic Acid -> D-glucuronate + proton + Tolfenamic Acid 2A in the cytosol. N-(2-Hydroxymethyl-3-Chloro-4-Hydroxyphenyl)-Anthranilic Acid beta-glucuronidase, encoded by 1005499.3.2072_56.peg or 1005499.3.2073_56.peg.
- Water + N-(2-Formyl-3-Chlorophenyl) Anthranilic Acid -> D-glucuronate + proton + Tolfenamic Acid 3 in the cytosol. N-(2-Formyl-3-Chlorophenyl) Anthranilic Acid beta-glucuronidase, encoded by 1005499.3.2072_56.peg or 1005499.3.2073_56.peg.
- Water + Tolfenamic Acid M4A -> D-glucuronate + proton + Tolfenamic Acid 1A in the cytosol. Tolfenamic Acid M4A beta-glucuronidase, encoded by 1005499.3.2072_56.peg or 1005499.3.2073_56.peg.
- Water + N-(2-Methyl-3- Chloro-4-Hydroxyphenyl)-Anthranilic Acid -> D-glucuronate + proton + Tolfenamic Acid 1A in the cytosol. N-(2-Methyl-3- Chloro-4-Hydroxyphenyl)-Anthranilic Acid beta-glucuronidase, encoded by 1005499.3.2072_56.peg or 1005499.3.2073_56.peg.
- Water + Tolfenamic Acid M5A -> D-glucuronate + Tolfenamic Acid 1B in the cytosol. Tolfenamic Acid M5A beta-glucuronidase, encoded by 1005499.3.2072_56.peg or 1005499.3.2073_56.peg.
- Water + Tolfenamic Acid M5B -> D-glucuronate + N-(2-Methyl-3-Chloro-5-Hydroxyphenyl)-Anthranilic Acid in the cytosol. Tolfenamic Acid M5B beta-glucuronidase, encoded by 1005499.3.2072_56.peg or 1005499.3.2073_56.peg.
- Water + N-(2-Methyl-3-Chloro-5-Hydroxyphenyl)-Anthranilic Acid -> D-glucuronate + proton + Tolfenamic Acid 1B in the cytosol. N-(2-Methyl-3-Chloro-5-Hydroxyphenyl)-Anthranilic Acid beta-glucuronidase, encoded by 1005499.3.2072_56.peg or 1005499.3.2073_56.peg.
- Water + N-(2-Carboxy-3-Chlorophenyl)-Anthranilic Acid -> D-glucuronate + proton + Tolfenamic Acid 4 in the cytosol. N-(2-Carboxy-3-Chlorophenyl)-Anthranilic Acid beta-glucuronidase, encoded by 1005499.3.2072_56.peg or 1005499.3.2073_56.peg.
- Water + N-(2-Methyl-3-Chloro-4-Metoxyphenyl)-Anthranilic Acid -> D-glucuronate + proton + Tolfenamic Acid 1X in the cytosol. N-(2-Methyl-3-Chloro-4-Metoxyphenyl)-Anthranilic Acid beta-glucuronidase, encoded by 1005499.3.2072_56.peg or 1005499.3.2073_56.peg.
- Water + Telmisartan Glucuronide -> D-glucuronate + proton + Telmisartan in the cytosol. Telmisartan Glucuronide beta-glucuronidase, encoded by 1005499.3.2072_56.peg or 1005499.3.2073_56.peg.
- Water + Tolcapone N-Acetyl Amino Glucuronide -> D-glucuronate + Tolcapone N-Acetyl Amino Metabolite in the cytosol. Tolcapone N-Acetyl Amino Glucuronide beta-glucuronidase, encoded by 1005499.3.2072_56.peg or 1005499.3.2073_56.peg.
- Water + Tolcapone Amine Glucuronide -> D-glucuronate + Tolcapone Amine Derivative in the cytosol. Tolcapone Amine Glucuronide beta-glucuronidase, encoded by 1005499.3.2072_56.peg or 1005499.3.2073_56.peg.
- Water + Tolcapone 3-Beta-D-Glucuronide -> D-glucuronate + Tolcapone in the cytosol. Tolcapone 3-Beta-D-Glucuronide beta-glucuronidase, encoded by 1005499.3.2072_56.peg or 1005499.3.2073_56.peg.
- Water + Tempol 1-O-Glucuronide And 4-O-Glucoside -> D-glucuronate + proton + Tempol 4-O-Glucoside in the cytosol. Tempol 1-O-Glucuronide And 4-O-Glucoside beta-glucuronidase, encoded by 1005499.3.2072_56.peg or 1005499.3.2073_56.peg.
- Water + Tempol 4-O-Glucuronide -> D-glucuronate + proton + Tempol Hydroxylamine in the cytosol. Tempol 4-O-Glucuronide beta-glucuronidase, encoded by 1005499.3.2072_56.peg or 1005499.3.2073_56.peg.
- Water + thiomethyl-sulphoxide-acetaminophen-glucuronide -> D-glucuronate + thiomethyl-sulphoxide-conjugate-acetaminophen in the cytosol. thiomethyl-sulphoxide-acetaminophen-glucuronide beta-glucuronidase, encoded by 1005499.3.2072_56.peg or 1005499.3.2073_56.peg.
- 2 S-Adenosyl-L-homocysteine + Eltrombopag M3 (Glucuronide Conjugate) + 4 proton + 2 Nicotinamide adenine dinucleotide - reduced -> 2 S-Adenosyl-L-methionine + D-glucuronate + 2 Nicotinamide adenine dinucleotide + Sb-611855 (Intermediate Of M3) in the cytosol. Eltrombopag M3 (Glucuronide Conjugate) beta-glucuronidase, encoded by 1005499.3.2072_56.peg or 1005499.3.2073_56.peg.
- S-Adenosyl-L-methionine + glucuronide-conjugate of 3-methoxy-acetaminophen + Water -> 3-methoxy-acetaminophen + S-Adenosyl-L-homocysteine + D-glucuronate + proton in the cytosol. glucuronide-conjugate of 3-methoxy-acetaminophen beta-glucuronidase, encoded by 1005499.3.2072_56.peg or 1005499.3.2073_56.peg.